One subsystem of 2702.507 (emmamglass/bacterialvaginosis_interactions), a genome-scale metabolic model of Gardnerella vaginalis: 4 reactions and 3 genes.
The model file names no subsystems; reactions are grouped by the subsystem or pathway that their identifiers have in BiGG, VMH, KEGG or MetaCyc, so a group may be only a fragment of its pathway.
The model names genes by KEGG entries, such as gvg:HMPREF0421_21230. These are probably homologs, not this organism's own genes.

- ATP + Propionyl-CoA + H2CO3 → D-methylmalonyl-CoA + ADP + Phosphate + H+ in the cytosol. Propionyl-Coa Carboxylase (EC 6.4.1.3), encoded by gvg:HMPREF0421_21230 or gvh:HMPREF9231_0304.
- L-Valine + 2-Oxoglutarate ⇌ 3-Methyl-2-oxobutanoate + L-Glutamate in the cytosol. Valine Transaminase (EC 2.6.1.42, 2.6.1.6), encoded by gva:HMPREF0424_0858.
- L-Isoleucine + 2-Oxoglutarate ⇌ 3MOP + L-Glutamate in the cytosol. Isoleucine Transaminase (EC 2.6.1.42), encoded by gva:HMPREF0424_0858.
- L-Leucine + 2-Oxoglutarate ⇌ 4MOP + L-Glutamate in the cytosol. BRANCHED-CHAINAMINOTRANSFERLEU-RXN (EC 2.6.1.42, 2.6.1.6, 2.6.1.67), encoded by gva:HMPREF0424_0858.

Genes: gvg:HMPREF0421_21230, gvh:HMPREF9231_0304, gva:HMPREF0424_0858

Subsystem: Valine, leucine and isoleucine degradation